SRR9275007.asm1 (Gibbons-Lab/2021_microbiome_course_data): Transport, Outer Membrane
Organism: an organism or community that the file does not name
18 reactions.
The model file names no subsystems; reactions are grouped by the subsystem or pathway that their identifiers have in BiGG, VMH, KEGG or MetaCyc, so a group may be only a fragment of its pathway.

1. 2 5 diketo D gluconate transport via diffusion  extracellular to periplasm
   2,5-diketo-D-gluconate [extracellular space] ⇌ 2,5-diketo-D-gluconate [periplasm]

2. Ketogluconate transport via diffusion  extracellular to periplasm
   2-Dehydro-D-gluconate [extracellular space] ⇌ 2-Dehydro-D-gluconate [periplasm]

3. 3OXOADPt LPAREN ex RPAREN
   3-Oxoadipate [extracellular space] ⇌ 3-Oxoadipate [periplasm]

4. 4-Hydroxybenzoate transport (extracellular)
   4-Hydroxybenzoate [extracellular space] ⇌ 4-Hydroxybenzoate [periplasm]

5. Benzyl alcohol transport via diffusion (extraorganism to periplasm)
   Benzyl alcohol [periplasm] ⇌ Benzyl alcohol [extracellular space]

6. Co transport via diffusion (extracellular to periplasm)
   Carbon monoxide [extracellular space] ⇌ Carbon monoxide [periplasm]
   Genes: none (spontaneous)

7. Creatine transport via diffusion  extracellular to periplasm
   Creatine cytosol [extracellular space] ⇌ Creatine cytosol [periplasm]

8. Creatinine transport via diffusion  extracellular to periplasm
   Creatinine [extracellular space] ⇌ Creatinine [periplasm]

9. Ferric-dicitrate transport via ton system (extracellular)
   Fe(III)dicitrate [extracellular space] + H+ [periplasm] → Fe(III)dicitrate [periplasm] + H+ [cytosol]

10. Fe-enterobactin transport via ton system (extracellular)
   Fe-enterobactin [extracellular space] + H+ [periplasm] → Fe-enterobactin [periplasm] + H+ [cytosol]

11. Glutarate transport via diffusion  extracellular to periplasm
   Glutarate [extracellular space] ⇌ Glutarate [periplasm]

12. Bicarbonate transport via diffusion (extracellular to periplasm)
   Bicarbonate [extracellular space] ⇌ Bicarbonate [periplasm]

13. Indole 3 acetate transport  exterior
   Indole 3 acetate [periplasm] ⇌ Indole 3 acetate [extracellular space]

14. Maltohexaose transport via diffusion (extracellular to periplasm) irreversible
   Maltohexaose [extracellular space] → Maltohexaose [periplasm]

15. MaltoseMaltotriose transport via diffusion (extracellular to periplasm) irreversible
   Maltose [extracellular space] → Maltose [periplasm]

16. R 3 Hydroxy acid transport diffusion C142  extracellularperiplasm
   3 hydroxy 5Z 8Z tetradecedienic acid [periplasm] ⇌ 3 hydroxy 5Z 8Z tetradecedienic acid [extracellular space]

17. Salmochelin S4 Fe III transport via ton system extracellular
   H+ [periplasm] + Salmochelin-S4-Fe-III [extracellular space] → H+ [cytosol] + Salmochelin-S4-Fe-III [periplasm]

18. Trinitrotoluene transport via diffusion  extracellular to periplasm  irreversible
   2 4 6 Trinitrotoluene [extracellular space] → 2 4 6 Trinitrotoluene [periplasm]